Path2Models BMID000000140633: Biosynthesis of ansamycins
Organism: Buchnera aphidicola str. Ak (Acyrthosiphon kondoi)
1 reaction and 1 gene.
The model assigns no subsystems; reactions are grouped by the KEGG pathway of their KEGG reaction, so a group may be only a fragment of its pathway. Arrows are two-way because the pipeline did not curate directions.

1. sedoheptulose-7-phosphate:D-glyceraldehyde-3-phosphate glycolaldehydetransferase, EC 2.2.1.-, 2.2.1.1
   sedoheptulose 7-phosphate(2-) + 1-deoxy-1-imino-D-erythrose 4-phosphate <=> 3-amino-3-deoxy-D-fructose 6-phosphate + D-ribose 5-phosphate  (intracellular)
   Genes: BAKON_093